Cardiolipin Biosynthesis CL(18:2(9Z,12Z)/18:3(9Z,12Z,15Z)/18:3(9Z,12Z,15Z)/20:0) (SMP0085334, PW086352)

Organism: Caenorhabditis elegans
Category: Metabolic

Summary:
Cardiolipin (CL) is an important component of the inner mitochondrial membrane where it constitutes about 20% of the total lipid composition. It is essential for the optimal function of numerous enzymes that are involved in mitochondrial energy metabolism (Wikipedia). Cardiolipin biosynthesis occurs mainly in the mitochondria, but there also exists an alternative synthesis route for CDP-diacylglycerol that takes place in the endoplasmic reticulum. This second route may supplement this pathway. All membrane-localized enzymes are coloured dark green in the image. First, dihydroxyacetone phosphate (or glycerone phosphate) from glycolysis is used by the cytosolic enzyme glycerol-3-phosphate dehydrogenase [NAD(+)] to synthesize sn-glycerol 3-phosphate. Second, the mitochondrial outer membrane enzyme glycerol-3-phosphate acyltransferase esterifies an acyl-group to the sn-1 position of sn-glycerol 3-phosphate to form 1-acyl-sn-glycerol 3-phosphate (lysophosphatidic acid or LPA). Third, the enzyme 1-acyl-sn-glycerol-3-phosphate acyltransferase converts LPA into phosphatidic acid (PA or 1,2-diacyl-sn-glycerol 3-phosphate) by esterifying an acyl-group to the sn-2 position of the glycerol backbone. PA is then transferred to the inner mitochondrial membrane to continue cardiolipin synthesis. Fourth, magnesium-dependent phosphatidate cytidylyltransferase catalyzes the conversion of PA into CDP-diacylglycerol. Fifth, CDP-diacylglycerol--glycerol-3-phosphate 3-phosphatidyltransferase synthesizes phosphatidylglycerophosphate (PGP). Sixth, phosphatidylglycerophosphatase and protein-tyrosine phosphatase dephosphorylates PGP to form phosphatidylglycerol (PG). Last, cardiolipin synthase catalyzes the synthesis of cardiolipin by transferring a phosphatidyl group from a second CDP-diacylglycerol to PG.

Proteins:
Probable glycerol-3-phosphate dehydrogenase 2 (gpdh-2, P34517); Probable cardiolipin synthase (CMP-forming) (crls-1, O01916); Uncharacterized protein (F13D11.3, Q19388); CDP-diacylglycerol--glycerol-3-phosphate 3-phosphatidyltransferase (pgs-1, Q9BL79); Phosphatidate cytidylyltransferase (cdgs-1, P53439); Putative 1-acyl-sn-glycerol-3-phosphate acyltransferase acl-1 (acl-1, Q93841); Probable glycerol-3-phosphate acyltransferase, mitochondrial (acl-6, Q22949)

Metabolites:
CDP-DG(18:2(9Z,12Z)/18:3(9Z,12Z,15Z)); CDP-DG(18:3(9Z,12Z,15Z)/20:0); CL(18:2(9Z,12Z)/18:3(9Z,12Z,15Z)/18:3(9Z,12Z,15Z)/20:0); Coenzyme A; Cytidine monophosphate; Cytidine triphosphate; Dihydroxyacetone phosphate; Glycerol 3-phosphate; Hydrogen Ion; LPA(18:2(9Z,12Z)/0:0); Linoleoyl-CoA; NAD; NADH; PA(18:2(9Z,12Z)/18:3(9Z,12Z,15Z)); PG(18:2(9Z,12Z)/18:3(9Z,12Z,15Z)); PGP(18:2(9Z,12Z)/18:3(9Z,12Z,15Z)); Phosphate; Pyrophosphate; Water; alpha-Linolenoyl-CoA

Reactions:
1. NADH + Dihydroxyacetone phosphate + Hydrogen Ion => NAD + Glycerol 3-phosphate; catalyst: Glycerol-3-phosphate dehydrogenase [NAD(+)], cytoplasmic (gpdh-2)
2. Linoleoyl-CoA + Glycerol 3-phosphate => Coenzyme A + LPA(18:2(9Z,12Z)/0:0); catalyst: Probable glycerol-3-phosphate acyltransferase, mitochondrial (acl-6)
3. alpha-Linolenoyl-CoA + LPA(18:2(9Z,12Z)/0:0) => Coenzyme A + PA(18:2(9Z,12Z)/18:3(9Z,12Z,15Z)); catalyst: Putative 1-acyl-sn-glycerol-3-phosphate acyltransferase acl-1 (acl-1)
4. Transport: PA(18:2(9Z,12Z)/18:3(9Z,12Z,15Z)) [Mitochondrial Outer Membrane] => PA(18:2(9Z,12Z)/18:3(9Z,12Z,15Z)) [Mitochondrial Inner Membrane]
5. PA(18:2(9Z,12Z)/18:3(9Z,12Z,15Z)) + Cytidine triphosphate => CDP-DG(18:2(9Z,12Z)/18:3(9Z,12Z,15Z)) + Pyrophosphate; catalyst: Phosphatidate cytidylyltransferase (cdgs-1); EC 2.7.7.41
6. CDP-DG(18:2(9Z,12Z)/18:3(9Z,12Z,15Z)) + Glycerol 3-phosphate => Cytidine monophosphate + PGP(18:2(9Z,12Z)/18:3(9Z,12Z,15Z)); catalyst: CDP-diacylglycerol--glycerol-3-phosphate 3-phosphatidyltransferase (pgs-1); EC 2.7.8.5
7. Water + PGP(18:2(9Z,12Z)/18:3(9Z,12Z,15Z)) => PG(18:2(9Z,12Z)/18:3(9Z,12Z,15Z)) + Phosphate; catalyst: Uncharacterized protein (F13D11.3)
8. CDP-DG(18:3(9Z,12Z,15Z)/20:0) + PG(18:2(9Z,12Z)/18:3(9Z,12Z,15Z)) => Cytidine monophosphate + CL(18:2(9Z,12Z)/18:3(9Z,12Z,15Z)/18:3(9Z,12Z,15Z)/20:0); catalyst: Probable cardiolipin synthase (CMP-forming) (crls-1)

Linked pathways:
Glycolysis via Dihydroxyacetone phosphate

References:
PMID 22409430, PMID 28978773, PMID 26121959